AGORA2 Clostridium clostridioforme 90A1: genome-scale metabolic model of Clostridium clostridioforme 90A1 (version 2.01)
AGORA2 reconstructs the metabolism of human-associated microbes: drafts from KBase/ModelSEED refined with the DEMETER pipeline (Heinken et al. 2023, PMID 36658342).

The model has 2476 reactions, 2251 metabolites and 1753 genes. Metabolites by compartment: cytosol 1781, extracellular space 470.

Subsystems (reactions, genes):
- Transport, extracellular: 487, 313
- Exchange/demand reaction: 481, 140
- Glycerophospholipid metabolism: 179, 71
- Drug metabolism: 174, 6
- Fatty acid synthesis: 97, 17
- Nucleotide interconversion: 64, 79
- Cell wall biosynthesis: 45, 40
- Glycolysis/gluconeogenesis: 38, 94
- Xenobiotics metabolism: 36, 42
- Valine, leucine, and isoleucine metabolism: 31, 34
- Vitamin B12 metabolism: 31, 31
- Pentose and glucuronate interconversions: 29, 80
- Pyruvate metabolism: 29, 67
- Arginine and proline metabolism: 28, 58
- Starch and sucrose metabolism: 25, 48
- Pentose phosphate pathway: 24, 89
- Fructose and mannose metabolism: 24, 71
- Folate metabolism: 22, 26
- Flavonoid, isoflavonoid, and polyphenol metabolism: 22, 15
- Pyrimidine synthesis: 22, 20
- Aminosugar metabolism: 21, 46
- NAD metabolism: 21, 28
- Methionine and cysteine metabolism: 20, 41
- Peptide metabolism: 19, 5
- Lysine metabolism: 18, 28
- Glycine, serine, alanine, and threonine metabolism: 18, 54
- Pyrimidine catabolism: 18, 27
- Citric acid cycle: 17, 16
- Histidine metabolism: 16, 20
- Purine catabolism: 15, 38
- Terpenoid backbone biosynthesis: 15, 17
- Ubiquinone and other terpenoid-quinone biosynthesis: 14, 1
- Phenylalanine metabolism: 14, 24
- Tryptophan metabolism: 13, 22
- Fatty acid oxidation: 13, 29
- Thiamine metabolism: 13, 21
- Vitamin B2 metabolism: 13, 22
- Reactions with no subsystem: 13, 18
- Vitamin B6 metabolism: 12, 23
- Glyoxylate and dicarboxylate metabolism: 12, 24
- Miscellaneous: 11, 30
- Purine synthesis: 11, 12
- CoA synthesis: 10, 11
- Propanoate metabolism: 10, 26
- Inositol phosphate metabolism: 10, 7
- Alanine and aspartate metabolism: 10, 22
- Glutamate metabolism: 10, 28
- Beta-alanine metabolism: 9, 16
- Urea cycle: 9, 19
- Galactose metabolism: 9, 23
- Sulfur metabolism: 8, 24
- Bile acid metabolism: 8, 8
- Ascorbate and aldarate metabolism: 7, 12
- Tyrosine metabolism: 7, 33
- Butanoate metabolism: 7, 17
- Plant polysaccharide degradation: 7, 20
- N-glycan degradation: 6, 10
- Sphingolipid metabolism: 6, 9
- Glutathione metabolism: 6, 13
- Methane metabolism: 5, 12
- Heme synthesis: 5, 4
- Nucleotide sugar metabolism: 5, 11
- O-glycan degradation: 5, 2
- Caffeine metabolism: 4, 2
- Nucleotide salvage pathway: 4, 5
- Cholesterol metabolism: 4, 4
- Geraniol degradation: 4, 11
- Lipopolysaccharide biosynthesis: 4, 8
- Vitamin A metabolism: 4, 16
- Unassigned: 4, 9
- Aminobenzoate degradation: 3, 4
- Biotin metabolism: 3, 9
- Others: 3, 4
- Squalene and cholesterol synthesis: 3, 7
- Nitrogen metabolism: 3, 5
- Fatty acid biosynthesis: 3, 1
- Taurine and hypotaurine metabolism: 3, 5
- D-Arginine and D-ornithine metabolism: 3, 3
- Isoquinoline alkaloid biosynthesis: 3, 5
- Toluene degradation: 2, 2
- Atrazine degradation: 2, 3
- Steroid metabolism: 2, 3
- Benzoate degradation: 2, 3
- Polyketide sugar unit biosynthesis: 2, 2
- Xylene degradation: 2, 1
- Bile acid synthesis: 2, 12
- Limonene and pinene degradation: 2, 2
- Naphthalene degradation: 2, 3
- ROS detoxification: 2, 4
- Tropane, piperidine and pyridine alkaloid biosynthesis: 1, 1
- Zeatin biosynthesis: 1, 1
- Nicotine degradation: 1, 1
- Heparan sulfate degradation: 1, 2
- tRNA Charging: 1, 1
- Inorganic ion metabolism: 1, 1
- Glycosphingolipid metabolism: 1, 7
- Primary amine metabolism: 1, 1
- Oxalate metabolism: 1, 1
- Cyanoamino acid metabolism: 1, 7
- Histone phosphorylation: 1, 2
- Oxidative phosphorylation: 1, 3
- Porphyrin and chlorophyll metabolism: 1, 1
- Lipoate metabolism: 1, 1
- Carbon fixation in photosynthetic organisms: 1, 2
- Biosynthesis of siderophore group nonribosomal peptides: 1, 1
- Selenoamino acid metabolism: 1, 1